A KEGG organism pathway
Organism: Pullulanibacillus sp. KACC 23026 (Prokaryotes > Bacteria > Bacilli > Pullulanibacillus) (part 1 of 2)
Projected from a reference pathway through KEGG orthologs, so not all of it need apply to this organism.

[Reaction sequence 1]
Step 1: Pyruvate <=> (S)-2-Acetolactate. (S)-2-Acetolactate + CO2 <=> 2 Pyruvate (R00226, EC 2.2.1.6). Catalysed by acetolactate synthase I/II/III large subunit: PU629_10250, ilvB (PU629_14835); acetolactate synthase I/III small subunit: ilvN (PU629_14830).
Step 2: (S)-2-Acetolactate <=> 3-Hydroxy-3-methyl-2-oxobutanoic acid (R05071, EC 1.1.1.86). Catalysed by ketol-acid reductoisomerase: ilvC (PU629_14825).
Step 3: 3-Hydroxy-3-methyl-2-oxobutanoic acid <=> (R)-2,3-Dihydroxy-3-methylbutanoate. (R)-2,3-Dihydroxy-3-methylbutanoate + NADP+ <=> 3-Hydroxy-3-methyl-2-oxobutanoic acid + NADPH + H+ (R04440, EC 1.1.1.86). Catalysed by ketol-acid reductoisomerase: ilvC.
Alternative to steps 2-3: (S)-2-Acetolactate => (R)-2,3-Dihydroxy-3-methylbutanoate. (R)-2,3-Dihydroxy-3-methylbutanoate + NADP+ <=> (S)-2-Acetolactate + NADPH + H+ (R04439, EC 1.1.1.86). Catalysed by ketol-acid reductoisomerase: ilvC.
Step 4: (R)-2,3-Dihydroxy-3-methylbutanoate <=> 3-Methyl-2-oxobutanoic acid. (R)-2,3-Dihydroxy-3-methylbutanoate <=> 3-Methyl-2-oxobutanoic acid + H2O (R04441, EC 4.2.1.9). Catalysed by dihydroxy-acid dehydratase: ilvD (PU629_14840).
Step 5: 3-Methyl-2-oxobutanoic acid <=> L-Valine. L-Valine + 2-Oxoglutarate <=> 3-Methyl-2-oxobutanoic acid + L-Glutamate (R01214, EC 2.6.1.42). Catalysed by branched-chain amino acid aminotransferase: PU629_16920.
Step 6: New starting compound: 2-Oxobutanoate <=> (S)-2-Aceto-2-hydroxybutanoate. Pyruvate + 2-Oxobutanoate <=> (S)-2-Aceto-2-hydroxybutanoate + CO2 (R08648, EC 2.2.1.6). Catalysed by acetolactate synthase I/II/III large subunit: PU629_10250, ilvB; acetolactate synthase I/III small subunit: ilvN.
Step 7: (S)-2-Aceto-2-hydroxybutanoate <=> (R)-3-Hydroxy-3-methyl-2-oxopentanoate (R05069, EC 1.1.1.86). Catalysed by ketol-acid reductoisomerase: ilvC.
Step 8: (R)-3-Hydroxy-3-methyl-2-oxopentanoate <=> (R)-2,3-Dihydroxy-3-methylpentanoate. (R)-2,3-Dihydroxy-3-methylpentanoate + NADP+ <=> (R)-3-Hydroxy-3-methyl-2-oxopentanoate + NADPH + H+ (R05068, EC 1.1.1.86). Catalysed by ketol-acid reductoisomerase: ilvC.
Step 9: (R)-2,3-Dihydroxy-3-methylpentanoate <=> (S)-3-Methyl-2-oxopentanoic acid. (R)-2,3-Dihydroxy-3-methylpentanoate <=> (S)-3-Methyl-2-oxopentanoic acid + H2O (R05070, EC 4.2.1.9). Catalysed by dihydroxy-acid dehydratase: ilvD.
Step 10: (S)-3-Methyl-2-oxopentanoic acid <=> L-Isoleucine. L-Isoleucine + 2-Oxoglutarate <=> (S)-3-Methyl-2-oxopentanoic acid + L-Glutamate (R02199, EC 2.6.1.42). Catalysed by branched-chain amino acid aminotransferase: PU629_16920.

[Reaction sequence 2]
Step 1: GTP <=> 2,5-Diamino-6-(5-phospho-D-ribosylamino)pyrimidin-4(3H)-one. GTP + 4 H2O <=> Formate + 2,5-Diamino-6-(5-phospho-D-ribosylamino)pyrimidin-4(3H)-one + 2 Orthophosphate (R00425, EC 3.5.4.25). Catalysed by 3,4-dihydroxy 2-butanone 4-phosphate synthase / GTP cyclohydrolase II: PU629_18555.
Step 2: 2,5-Diamino-6-(5-phospho-D-ribosylamino)pyrimidin-4(3H)-one <=> 5-Amino-6-(5'-phosphoribosylamino)uracil. 2,5-Diamino-6-(5-phospho-D-ribosylamino)pyrimidin-4(3H)-one + H2O <=> 5-Amino-6-(5'-phosphoribosylamino)uracil + Ammonia (R03459, EC 3.5.4.26). Catalysed by diaminohydroxyphosphoribosylaminopyrimidine deaminase / 5-amino-6-(5-phosphoribosylamino)uracil reductase: ribD (PU629_18565).
Step 3: 5-Amino-6-(5'-phosphoribosylamino)uracil <=> 5-Amino-6-(5'-phospho-D-ribitylamino)uracil. 5-Amino-6-(5'-phospho-D-ribitylamino)uracil + NADP+ <=> 5-Amino-6-(5'-phosphoribosylamino)uracil + NADPH + H+ (R03458, EC 1.1.1.193). Catalysed by diaminohydroxyphosphoribosylaminopyrimidine deaminase / 5-amino-6-(5-phosphoribosylamino)uracil reductase: ribD.
Step 4: 5-Amino-6-(5'-phospho-D-ribitylamino)uracil <=> 5-Amino-6-(1-D-ribitylamino)uracil. 5-Amino-6-(5'-phospho-D-ribitylamino)uracil + H2O <=> 5-Amino-6-(1-D-ribitylamino)uracil + Orthophosphate (R07280, EC 3.1.3.104). Catalysed by 5-amino-6-(5-phospho-D-ribitylamino)uracil phosphatase: PU629_02145, PU629_17710.
Step 5: New starting compound: D-Ribulose 5-phosphate <=> L-3,4-Dihydroxybutan-2-one 4-phosphate. D-Ribulose 5-phosphate <=> L-3,4-Dihydroxybutan-2-one 4-phosphate + Formate (R07281, EC 4.1.99.12). Catalysed by 3,4-dihydroxy 2-butanone 4-phosphate synthase / GTP cyclohydrolase II: PU629_18555.
Step 6: 5-Amino-6-(1-D-ribitylamino)uracil + L-3,4-Dihydroxybutan-2-one 4-phosphate <=> 6,7-Dimethyl-8-(D-ribityl)lumazine. 5-Amino-6-(1-D-ribitylamino)uracil + L-3,4-Dihydroxybutan-2-one 4-phosphate <=> 6,7-Dimethyl-8-(D-ribityl)lumazine + 2 H2O + Orthophosphate (R04457, EC 2.5.1.78). Catalysed by 6,7-dimethyl-8-ribityllumazine synthase: ribE (PU629_18550).
Step 7: 6,7-Dimethyl-8-(D-ribityl)lumazine <=> Riboflavin. 2 6,7-Dimethyl-8-(D-ribityl)lumazine <=> Riboflavin + 5-Amino-6-(1-D-ribitylamino)uracil (R00066, EC 2.5.1.9). Catalysed by riboflavin synthase: ribE (PU629_18560).
Step 8: Riboflavin <=> FMN. ATP + Riboflavin <=> ADP + FMN (R00549, EC 2.7.1.26). Catalysed by riboflavin kinase / FMN adenylyltransferase: PU629_12760, ribF (PU629_15640).
Step 9: FMN <=> FAD. ATP + FMN <=> Diphosphate + FAD (R00161, EC 2.7.7.2). Catalysed by riboflavin kinase / FMN adenylyltransferase: PU629_12760, ribF.

[Reaction sequence 3]
Step 1: Chorismate <=> Isochorismate (R01717, EC 5.4.4.2). Catalysed by menaquinone-specific isochorismate synthase: PU629_17925.
Step 2: Isochorismate <=> 2-Succinyl-5-enolpyruvyl-6-hydroxy-3-cyclohexene-1-carboxylate. Isochorismate + 2-Oxoglutarate <=> 2-Succinyl-5-enolpyruvyl-6-hydroxy-3-cyclohexene-1-carboxylate + CO2 (R08165, EC 2.2.1.9). Catalysed by 2-succinyl-5-enolpyruvyl-6-hydroxy-3-cyclohexene-1-carboxylate synthase: menD (PU629_17920).
Step 3: 2-Succinyl-5-enolpyruvyl-6-hydroxy-3-cyclohexene-1-carboxylate <=> (1R,6R)-6-Hydroxy-2-succinylcyclohexa-2,4-diene-1-carboxylate. 2-Succinyl-5-enolpyruvyl-6-hydroxy-3-cyclohexene-1-carboxylate <=> (1R,6R)-6-Hydroxy-2-succinylcyclohexa-2,4-diene-1-carboxylate + Pyruvate (R08166, EC 4.2.99.20). Catalysed by 2-succinyl-6-hydroxy-2,4-cyclohexadiene-1-carboxylate synthase: menH (PU629_17915).
Step 4: (1R,6R)-6-Hydroxy-2-succinylcyclohexa-2,4-diene-1-carboxylate <=> 2-Succinylbenzoate. 2-Succinylbenzoate + H2O <=> (1R,6R)-6-Hydroxy-2-succinylcyclohexa-2,4-diene-1-carboxylate (R04031, EC 4.2.1.113). Catalysed by o-succinylbenzoate synthase: menC (PU629_01010).
Step 5: 2-Succinylbenzoate <=> 2-Succinylbenzoyl-CoA. ATP + 2-Succinylbenzoate + CoA <=> AMP + Diphosphate + 2-Succinylbenzoyl-CoA (R04030, EC 6.2.1.26). Catalysed by o-succinylbenzoate---CoA ligase: PU629_17895.
Step 6: 2-Succinylbenzoyl-CoA <=> 1,4-Dihydroxy-2-naphthoyl-CoA. 2-Succinylbenzoyl-CoA <=> 1,4-Dihydroxy-2-naphthoyl-CoA + H2O (R07263, EC 4.1.3.36). Catalysed by naphthoate synthase: menB (PU629_17910).
Step 7: 1,4-Dihydroxy-2-naphthoyl-CoA <=> 1,4-Dihydroxy-2-naphthoate. 1,4-Dihydroxy-2-naphthoyl-CoA + H2O <=> 1,4-Dihydroxy-2-naphthoate + CoA (R07262, EC 3.1.2.28). Catalysed by 1,4-dihydroxy-2-naphthoyl-CoA hydrolase: PU629_15050.
Step 8: 1,4-Dihydroxy-2-naphthoate + all-trans-Polyprenyl diphosphate <=> Demethylmenaquinol. all-trans-Polyprenyl diphosphate + 1,4-Dihydroxy-2-naphthoate <=> Demethylmenaquinol + Diphosphate + CO2 (R10757, EC 2.5.1.74). Catalysed by 1,4-dihydroxy-2-naphthoate polyprenyltransferase: PU629_17930.
Step 9: Demethylmenaquinol <=> Menaquinol. Demethylmenaquinol + S-Adenosyl-L-methionine <=> Menaquinol + S-Adenosyl-L-homocysteine (R09736, EC 2.1.1.163). Catalysed by demethylmenaquinone methyltransferase / 2-methoxy-6-polyprenyl-1,4-benzoquinol methylase: PU629_14535.

[Reaction sequence 4]
Step 1: D-Glyceraldehyde 3-phosphate + Pyruvate <=> 1-Deoxy-D-xylulose 5-phosphate. Pyruvate + D-Glyceraldehyde 3-phosphate <=> 1-Deoxy-D-xylulose 5-phosphate + CO2 (R05636, EC 2.2.1.7). Catalysed by 1-deoxy-D-xylulose-5-phosphate synthase: dxs (PU629_08170).
Step 2: 1-Deoxy-D-xylulose 5-phosphate <=> 2-C-Methyl-D-erythritol 4-phosphate. 2-C-Methyl-D-erythritol 4-phosphate + NADP+ <=> 1-Deoxy-D-xylulose 5-phosphate + NADPH + H+ (R05688, EC 1.1.1.267). Catalysed by 1-deoxy-D-xylulose-5-phosphate reductoisomerase: PU629_15700.
Step 3: 2-C-Methyl-D-erythritol 4-phosphate <=> 4-(Cytidine 5'-diphospho)-2-C-methyl-D-erythritol. 2-C-Methyl-D-erythritol 4-phosphate + CTP <=> 4-(Cytidine 5'-diphospho)-2-C-methyl-D-erythritol + Diphosphate (R05633, EC 2.7.7.60). Catalysed by 2-C-methyl-D-erythritol 4-phosphate cytidylyltransferase: ispD (PU629_21890).
Step 4: 4-(Cytidine 5'-diphospho)-2-C-methyl-D-erythritol <=> 2-Phospho-4-(cytidine 5'-diphospho)-2-C-methyl-D-erythritol. 4-(Cytidine 5'-diphospho)-2-C-methyl-D-erythritol + ATP <=> 2-Phospho-4-(cytidine 5'-diphospho)-2-C-methyl-D-erythritol + ADP (R05634, EC 2.7.1.148). Catalysed by 4-diphosphocytidyl-2-C-methyl-D-erythritol kinase: ispE (PU629_22170).
Step 5: 2-Phospho-4-(cytidine 5'-diphospho)-2-C-methyl-D-erythritol <=> 2-C-Methyl-D-erythritol 2,4-cyclodiphosphate. 2-Phospho-4-(cytidine 5'-diphospho)-2-C-methyl-D-erythritol <=> 2-C-Methyl-D-erythritol 2,4-cyclodiphosphate + CMP (R05637, EC 4.6.1.12). Catalysed by 2-C-methyl-D-erythritol 2,4-cyclodiphosphate synthase: ispF (PU629_21885).
Step 6: 2-C-Methyl-D-erythritol 2,4-cyclodiphosphate <=> 1-Hydroxy-2-methyl-2-butenyl 4-diphosphate. 2-C-Methyl-D-erythritol 2,4-cyclodiphosphate + 2 Reduced ferredoxin <=> 1-Hydroxy-2-methyl-2-butenyl 4-diphosphate + H2O + 2 Oxidized ferredoxin (R08689, EC 1.17.7.1). Catalysed by (E)-4-hydroxy-3-methylbut-2-enyl-diphosphate synthase: ispG (PU629_07795). Alternatively: 1-Hydroxy-2-methyl-2-butenyl 4-diphosphate + H2O + Oxidized flavodoxin <=> 2-C-Methyl-D-erythritol 2,4-cyclodiphosphate + Reduced flavodoxin (R10859, EC 1.17.7.3). Catalysed by (E)-4-hydroxy-3-methylbut-2-enyl-diphosphate synthase: ispG.
Step 7: 1-Hydroxy-2-methyl-2-butenyl 4-diphosphate <=> Isopentenyl diphosphate. 1-Hydroxy-2-methyl-2-butenyl 4-diphosphate + 2 Reduced ferredoxin + 2 H+ <=> Isopentenyl diphosphate + 2 Oxidized ferredoxin + H2O (R05884, EC 1.17.7.4). Catalysed by 4-hydroxy-3-methylbut-2-en-1-yl diphosphate reductase: PU629_07770.
Step 8: Isopentenyl diphosphate <=> Dimethylallyl diphosphate (R01123, EC 5.3.3.2). Catalysed by isopentenyl-diphosphate Delta-isomerase: fni (PU629_08510).

[Reaction sequence 5]
Step 1: L-Aspartate <=> 4-Phospho-L-aspartate. ATP + L-Aspartate <=> ADP + 4-Phospho-L-aspartate (R00480, EC 2.7.2.4). Catalysed by aspartate kinase: PU629_06140, dapG (PU629_15600).
Step 2: 4-Phospho-L-aspartate <=> L-Aspartate 4-semialdehyde. L-Aspartate 4-semialdehyde + Orthophosphate + NADP+ <=> 4-Phospho-L-aspartate + NADPH + H+ (R02291, EC 1.2.1.11). Catalysed by aspartate-semialdehyde dehydrogenase: asd (PU629_15605).
Step 3: L-Aspartate 4-semialdehyde <=> (2S,4S)-4-Hydroxy-2,3,4,5-tetrahydrodipicolinate. L-Aspartate 4-semialdehyde + Pyruvate <=> (2S,4S)-4-Hydroxy-2,3,4,5-tetrahydrodipicolinate + H2O (R10147, EC 4.3.3.7). Catalysed by 4-hydroxy-tetrahydrodipicolinate synthase: PU629_13145, PU629_13150, dapA (PU629_15595).
Step 4: (2S,4S)-4-Hydroxy-2,3,4,5-tetrahydrodipicolinate <=> 2,3,4,5-Tetrahydrodipicolinate. 2,3,4,5-Tetrahydrodipicolinate + NAD+ + H2O <=> (2S,4S)-4-Hydroxy-2,3,4,5-tetrahydrodipicolinate + NADH + H+ (R04198, EC 1.17.1.8). Catalysed by 4-hydroxy-tetrahydrodipicolinate reductase: dapB (PU629_14360). Alternatively: 2,3,4,5-Tetrahydrodipicolinate + NADP+ + H2O <=> (2S,4S)-4-Hydroxy-2,3,4,5-tetrahydrodipicolinate + NADPH + H+ (R04199, EC 1.17.1.8). Catalysed by 4-hydroxy-tetrahydrodipicolinate reductase: dapB.
Step 5: 2,3,4,5-Tetrahydrodipicolinate <=> LL-2,6-Diaminoheptanedioate. LL-2,6-Diaminoheptanedioate + 2-Oxoglutarate <=> 2,3,4,5-Tetrahydrodipicolinate + L-Glutamate + H2O (R07613, EC 2.6.1.83). Catalysed by LL-diaminopimelate aminotransferase: PU629_16845, PU629_19070.
Step 6: LL-2,6-Diaminoheptanedioate <=> meso-2,6-Diaminoheptanedioate (R02735, EC 5.1.1.7). Catalysed by diaminopimelate epimerase: dapF (PU629_05295).
Step 7: meso-2,6-Diaminoheptanedioate <=> L-Lysine. meso-2,6-Diaminoheptanedioate <=> L-Lysine + CO2 (R00451, EC 4.1.1.20). Catalysed by diaminopimelate decarboxylase: lysA (PU629_14875).

[Reaction sequence 6]
Step 1: L-Glutamyl-tRNA(Glu) <=> (S)-4-Amino-5-oxopentanoate. L-Glutamyl-tRNA(Glu) + NADPH + H+ <=> (S)-4-Amino-5-oxopentanoate + tRNA(Glu) + NADP+ (R04109, EC 1.2.1.70). Catalysed by glutamyl-tRNA reductase: hemA (PU629_06615).
Step 2: (S)-4-Amino-5-oxopentanoate <=> 5-Aminolevulinate. 5-Aminolevulinate <=> (S)-4-Amino-5-oxopentanoate (R02272, EC 5.4.3.8). Catalysed by glutamate-1-semialdehyde 2,1-aminomutase: hemL (PU629_06640), PU629_19565.
Step 3: 5-Aminolevulinate <=> Porphobilinogen. 2 5-Aminolevulinate <=> Porphobilinogen + 2 H2O (R00036, EC 4.2.1.24). Catalysed by porphobilinogen synthase: hemB (PU629_06635).
Step 4: Porphobilinogen <=> Hydroxymethylbilane. 4 Porphobilinogen + H2O <=> Hydroxymethylbilane + 4 Ammonia (R00084, EC 2.5.1.61). Catalysed by hydroxymethylbilane synthase: hemC (PU629_06625).
Step 5: Hydroxymethylbilane <=> Uroporphyrinogen III. Hydroxymethylbilane <=> Uroporphyrinogen III + H2O (R03165, EC 4.2.1.75). Catalysed by uroporphyrinogen-III synthase: PU629_06630.
Step 6: Uroporphyrinogen III <=> Precorrin 2. 2 S-Adenosyl-L-methionine + Uroporphyrinogen III <=> 2 S-Adenosyl-L-homocysteine + Precorrin 2 (R03194, EC 2.1.1.107). Catalysed by uroporphyrin-III C-methyltransferase: cobA (PU629_01135).
Step 7: Precorrin 2 <=> Sirohydrochlorin. Precorrin 2 + NAD+ <=> Sirohydrochlorin + NADH + H+ (R03947, EC 1.3.1.76). Catalysed by precorrin-2 dehydrogenase: PU629_01145.
Step 8: Sirohydrochlorin <=> Siroheme. Siroheme + 2 H+ <=> Fe2+ + Sirohydrochlorin (R02864, EC 4.99.1.4). Catalysed by sirohydrochlorin ferrochelatase: PU629_01140.

[Reaction sequence 7]
Step 1: Phosphoenolpyruvate + D-Erythrose 4-phosphate <=> 2-Dehydro-3-deoxy-D-arabino-heptonate 7-phosphate. Phosphoenolpyruvate + D-Erythrose 4-phosphate + H2O <=> 2-Dehydro-3-deoxy-D-arabino-heptonate 7-phosphate + Orthophosphate (R01826, EC 2.5.1.54). Catalysed by 3-deoxy-7-phosphoheptulonate synthase / chorismate mutase: PU629_05750.
Step 2: 2-Dehydro-3-deoxy-D-arabino-heptonate 7-phosphate <=> 3-Dehydroquinate. 2-Dehydro-3-deoxy-D-arabino-heptonate 7-phosphate <=> 3-Dehydroquinate + Orthophosphate (R03083, EC 4.2.3.4). Catalysed by 3-dehydroquinate synthase: aroB (PU629_14515).
Step 3: 3-Dehydroquinate <=> 3-Dehydroshikimate. 3-Dehydroquinate <=> 3-Dehydroshikimate + H2O (R03084, EC 4.2.1.10). Catalysed by 3-dehydroquinate dehydratase II: aroQ (PU629_08080).
Step 4: 3-Dehydroshikimate <=> Shikimate. Shikimate + NADP+ <=> 3-Dehydroshikimate + NADPH + H+ (R02413, EC 1.1.1.25). Catalysed by shikimate dehydrogenase: aroE (PU629_07505).
Step 5: Shikimate <=> Shikimate 3-phosphate. ATP + Shikimate <=> ADP + Shikimate 3-phosphate (R02412, EC 2.7.1.71). Catalysed by shikimate kinase: PU629_07970.
Step 6: Shikimate 3-phosphate <=> 5-O-(1-Carboxyvinyl)-3-phosphoshikimate. Phosphoenolpyruvate + Shikimate 3-phosphate <=> Orthophosphate + 5-O-(1-Carboxyvinyl)-3-phosphoshikimate (R03460, EC 2.5.1.19). Catalysed by 3-phosphoshikimate 1-carboxyvinyltransferase: aroA (PU629_11145), aroA (PU629_14470).
Step 7: 5-O-(1-Carboxyvinyl)-3-phosphoshikimate <=> Chorismate. 5-O-(1-Carboxyvinyl)-3-phosphoshikimate <=> Chorismate + Orthophosphate (R01714, EC 4.2.3.5). Catalysed by chorismate synthase: aroC (PU629_14520).

[Reaction sequence 8]
Step 1: L-Aspartate <=> 4-Phospho-L-aspartate. Reaction R00480 (PU629_06140, dapG), as in step 1 of reaction sequence 5.
Step 2: 4-Phospho-L-aspartate <=> L-Aspartate 4-semialdehyde. Reaction R02291 (asd), as in step 2 of reaction sequence 5.
Step 3: L-Aspartate 4-semialdehyde <=> L-Homoserine. L-Homoserine + NAD+ <=> L-Aspartate 4-semialdehyde + NADH + H+ (R01773, EC 1.1.1.3). Catalysed by homoserine dehydrogenase: PU629_05185, PU629_11615. Alternatively: L-Homoserine + NADP+ <=> L-Aspartate 4-semialdehyde + NADPH + H+ (R01775, EC 1.1.1.3). Catalysed by homoserine dehydrogenase: PU629_05185, PU629_11615.
Step 4: L-Homoserine <=> O-Phospho-L-homoserine. ATP + L-Homoserine <=> ADP + O-Phospho-L-homoserine (R01771, EC 2.7.1.39). Catalysed by homoserine kinase: thrB (PU629_11605).
Step 5: O-Phospho-L-homoserine <=> L-Threonine. O-Phospho-L-homoserine + H2O <=> L-Threonine + Orthophosphate (R01466, EC 4.2.3.1). Catalysed by threonine synthase: thrC (PU629_11610).

[Reaction sequence 9]
Step 1: L-Valine <=> 3-Methyl-2-oxobutanoic acid. Reaction R01214 (PU629_16920), as in step 5 of reaction sequence 1.
Step 2: 3-Methyl-2-oxobutanoic acid <=> 2-Dehydropantoate. 5,10-Methylenetetrahydrofolate + 3-Methyl-2-oxobutanoic acid + H2O <=> Tetrahydrofolate + 2-Dehydropantoate (R01226, EC 2.1.2.11). Catalysed by 3-methyl-2-oxobutanoate hydroxymethyltransferase: panB (PU629_14330).
Step 3: 2-Dehydropantoate <=> (R)-Pantoate. (R)-Pantoate + NADP+ <=> 2-Dehydropantoate + NADPH + H+ (R02472, EC 1.1.1.169). Catalysed by 2-dehydropantoate 2-reductase: PU629_16185.
Step 4: New starting compound: L-Aspartate <=> beta-Alanine. L-Aspartate <=> beta-Alanine + CO2 (R00489, EC 4.1.1.11). Catalysed by aspartate 1-decarboxylase: PU629_14320.
Step 5: (R)-Pantoate + beta-Alanine <=> Pantothenate. ATP + (R)-Pantoate + beta-Alanine <=> AMP + Diphosphate + Pantothenate (R02473, EC 6.3.2.1). Catalysed by pantoate--beta-alanine ligase: panC (PU629_14325).

[Reaction sequence 10]
Step 1: 3-Methyl-2-oxobutanoic acid + Acetyl-CoA <=> alpha-Isopropylmalate. alpha-Isopropylmalate + CoA <=> Acetyl-CoA + 3-Methyl-2-oxobutanoic acid + H2O (R01213, EC 2.3.3.13). Catalysed by 2-isopropylmalate synthase: PU629_16835.
Step 2: alpha-Isopropylmalate <=> (2R,3S)-3-Isopropylmalate. alpha-Isopropylmalate <=> 2-Isopropylmaleate + H2O (R03968, EC 4.2.1.33). Catalysed by 3-isopropylmalate/(R)-2-methylmalate dehydratase large subunit: leuC (PU629_14815); 3-isopropylmalate/(R)-2-methylmalate dehydratase small subunit: leuD (PU629_14810). Then: (2R,3S)-3-Isopropylmalate <=> 2-Isopropylmaleate + H2O (R04001, EC 4.2.1.33). Catalysed by 3-isopropylmalate/(R)-2-methylmalate dehydratase large subunit: leuC; 3-isopropylmalate/(R)-2-methylmalate dehydratase small subunit: leuD.
Step 3: (2R,3S)-3-Isopropylmalate => 4-Methyl-2-oxopentanoate. (2R,3S)-3-Isopropylmalate + NAD+ <=> (2S)-2-Isopropyl-3-oxosuccinate + NADH + H+ (R04426, EC 1.1.1.85). Catalysed by 3-isopropylmalate dehydrogenase: leuB (PU629_14820). Then: 4-Methyl-2-oxopentanoate + CO2 <=> (2S)-2-Isopropyl-3-oxosuccinate (R01652). Non-enzymatic.

[Reaction sequence 11]
Step 1: D-Glucose 1-phosphate <=> dTDP-glucose. dTTP + D-Glucose 1-phosphate <=> Diphosphate + dTDP-glucose (R02328, EC 2.7.7.24). Catalysed by glucose-1-phosphate thymidylyltransferase: rfbA (PU629_02020).
Step 2: dTDP-glucose <=> dTDP-4-oxo-6-deoxy-D-glucose. dTDP-glucose <=> dTDP-4-oxo-6-deoxy-D-glucose + H2O (R06513, EC 4.2.1.46). Catalysed by dTDP-glucose 4,6-dehydratase: rfbB (PU629_02030).
Step 3: dTDP-4-oxo-6-deoxy-D-glucose <=> dTDP-4-dehydro-beta-L-rhamnose (R06514, EC 5.1.3.13). Catalysed by dTDP-4-dehydrorhamnose 3,5-epimerase: rfbC (PU629_02025).
Step 4: dTDP-4-dehydro-beta-L-rhamnose <=> dTDP-L-rhamnose. dTDP-L-rhamnose + NADP+ <=> dTDP-4-dehydro-beta-L-rhamnose + NADPH + H+ (R02777, EC 1.1.1.133). Catalysed by dTDP-4-dehydrorhamnose reductase: rfbD (PU629_02035).

[Reaction sequence 12]
Step 1: Dimethylallyl diphosphate + Isopentenyl diphosphate <=> Geranyl diphosphate. Dimethylallyl diphosphate + Isopentenyl diphosphate <=> Diphosphate + Geranyl diphosphate (R01658, EC 2.5.1.1). Catalysed by geranylgeranyl diphosphate synthase, type II: PU629_08165.
Step 2: Geranyl diphosphate + Isopentenyl diphosphate <=> trans,trans-Farnesyl diphosphate. Geranyl diphosphate + Isopentenyl diphosphate <=> Diphosphate + trans,trans-Farnesyl diphosphate (R02003, EC 2.5.1.10). Catalysed by geranylgeranyl diphosphate synthase, type II: PU629_08165.
Step 3: trans,trans-Farnesyl diphosphate + Isopentenyl diphosphate <=> Geranylgeranyl diphosphate. trans,trans-Farnesyl diphosphate + Isopentenyl diphosphate <=> Diphosphate + Geranylgeranyl diphosphate (R02061, EC 2.5.1.29). Catalysed by geranylgeranyl diphosphate synthase, type II: PU629_08165.

[Reaction sequence 13]
Step 1: L-Serine <=> O-Acetyl-L-serine. L-Serine + Acetyl-CoA <=> O-Acetyl-L-serine + CoA (R00586, EC 2.3.1.30). Catalysed by serine O-acetyltransferase: cysE (PU629_21875).
Step 2: O-Acetyl-L-serine + Hydrogen sulfide <=> L-Cysteine. O-Acetyl-L-serine + Hydrogen sulfide <=> L-Cysteine + Acetate (R00897, EC 2.5.1.47). Catalysed by cysteine synthase: cysK (PU629_05675), cysK (PU629_10390).

[Reaction sequence 14 (genes listed for only part of it)]
Step 1: 5-Phospho-alpha-D-ribose 1-diphosphate <=> 1-(5-Phospho-D-ribosyl)-ATP. 1-(5-Phospho-D-ribosyl)-ATP + Diphosphate <=> ATP + 5-Phospho-alpha-D-ribose 1-diphosphate (R01071, EC 2.4.2.17). Catalysed by ATP phosphoribosyltransferase: hisG (PU629_04395); ATP phosphoribosyltransferase regulatory subunit: PU629_04390.
Step 2: 1-(5-Phospho-D-ribosyl)-ATP <=> Phosphoribosyl-AMP. 1-(5-Phospho-D-ribosyl)-ATP + H2O <=> Phosphoribosyl-AMP + Diphosphate (R04035, EC 3.6.1.31). Catalysed by phosphoribosyl-AMP cyclohydrolase / phosphoribosyl-ATP pyrophosphohydrolase: hisIE (PU629_04425).
Step 3: Phosphoribosyl-AMP <=> 5-(5-Phospho-D-ribosylaminoformimino)-1-(5-phosphoribosyl)-imidazole-4-carboxamide. Phosphoribosyl-AMP + H2O <=> 5-(5-Phospho-D-ribosylaminoformimino)-1-(5-phosphoribosyl)-imidazole-4-carboxamide (R04037, EC 3.5.4.19). Catalysed by phosphoribosyl-AMP cyclohydrolase / phosphoribosyl-ATP pyrophosphohydrolase: hisIE.
Step 4: 5-(5-Phospho-D-ribosylaminoformimino)-1-(5-phosphoribosyl)-imidazole-4-carboxamide <=> N-(5'-Phospho-D-1'-ribulosylformimino)-5-amino-1-(5''-phospho-D-ribosyl)-4-imidazolecarboxamide (R04640, EC 5.3.1.16). Catalysed by phosphoribosylformimino-5-aminoimidazole carboxamide ribotide isomerase: hisA (PU629_04415).
Step 5: N-(5'-Phospho-D-1'-ribulosylformimino)-5-amino-1-(5''-phospho-D-ribosyl)-4-imidazolecarboxamide <=> D-erythro-1-(Imidazol-4-yl)glycerol 3-phosphate. N-(5'-Phospho-D-1'-ribulosylformimino)-5-amino-1-(5''-phospho-D-ribosyl)-4-imidazolecarboxamide + L-Glutamine <=> D-erythro-1-(Imidazol-4-yl)glycerol 3-phosphate + 1-(5'-Phosphoribosyl)-5-amino-4-imidazolecarboxamide + L-Glutamate (R04558, EC 4.3.2.10). Catalysed by imidazole glycerol-phosphate synthase subunit HisF: hisF (PU629_04420); imidazole glycerol-phosphate synthase subunit HisH: hisH (PU629_04410).
Step 6: D-erythro-1-(Imidazol-4-yl)glycerol 3-phosphate <=> 3-(Imidazol-4-yl)-2-oxopropyl phosphate. D-erythro-1-(Imidazol-4-yl)glycerol 3-phosphate <=> 3-(Imidazol-4-yl)-2-oxopropyl phosphate + H2O (R03457, EC 4.2.1.19). Catalysed by imidazoleglycerol-phosphate dehydratase: hisB (PU629_04405).
Step 7: 3-(Imidazol-4-yl)-2-oxopropyl phosphate <=> L-Histidinol phosphate. L-Histidinol phosphate + 2-Oxoglutarate <=> 3-(Imidazol-4-yl)-2-oxopropyl phosphate + L-Glutamate (R03243, EC 2.6.1.9). Catalysed by histidinol-phosphate aminotransferase: hisC (PU629_14480).
Step 8: L-Histidinol phosphate <=> L-Histidinol. Reaction R03013. No gene is listed for this step.
Step 9: L-Histidinol <=> L-Histidinal. L-Histidinol + NAD+ <=> L-Histidinal + NADH + H+ (R03012, EC 1.1.1.23). Catalysed by histidinol dehydrogenase: hisD (PU629_04400).
Step 10: L-Histidinal <=> L-Histidine. L-Histidinal + H2O + NAD+ <=> L-Histidine + NADH + H+ (R01163, EC 1.1.1.23). Catalysed by histidinol dehydrogenase: hisD.

[Reaction sequence 15 (genes listed for only part of it)]
Step 1: L-Glutamate <=> L-Glutamyl-tRNA(Glu). Reaction R05578. No gene is listed for this step.
Step 2: L-Glutamyl-tRNA(Glu) <=> (S)-4-Amino-5-oxopentanoate. Reaction R04109 (hemA), as in step 1 of reaction sequence 6.
Step 3: (S)-4-Amino-5-oxopentanoate <=> 5-Aminolevulinate. Reaction R02272 (hemL, PU629_19565), as in step 2 of reaction sequence 6.
Step 4: 5-Aminolevulinate <=> Porphobilinogen. Reaction R00036 (hemB), as in step 3 of reaction sequence 6.
Step 5: Porphobilinogen <=> Hydroxymethylbilane. Reaction R00084 (hemC), as in step 4 of reaction sequence 6.
Step 6: Hydroxymethylbilane <=> Uroporphyrinogen III. Reaction R03165 (PU629_06630), as in step 5 of reaction sequence 6.
Step 7: Uroporphyrinogen III <=> Coproporphyrinogen III. Uroporphyrinogen III <=> Coproporphyrinogen III + 4 CO2 (R03197, EC 4.1.1.37). Catalysed by uroporphyrinogen decarboxylase: hemE (PU629_18140).
Step 8: Coproporphyrinogen III <=> Protoporphyrinogen IX. Reaction R03220 or R06895. No gene is listed for this step.
Step 9: Protoporphyrinogen IX <=> Protoporphyrin. Protoporphyrinogen IX + 3 Oxygen <=> Protoporphyrin + 3 Hydrogen peroxide (R03222, EC 1.3.3.4). Catalysed by protoporphyrinogen/coproporphyrinogen III oxidase: hemY (PU629_18130).
Step 10: Protoporphyrin <=> Heme. Protoporphyrin + Fe2+ <=> Heme + 2 H+ (R00310, EC 4.98.1.1). Catalysed by protoporphyrin/coproporphyrin ferrochelatase: hemH (PU629_18135).

[Reaction sequence 16]
Step 1: Chorismate <=> Anthranilate. Chorismate + Ammonia <=> Anthranilate + Pyruvate + H2O (R00985, EC 4.1.3.27). Catalysed by anthranilate synthase component I: trpE (PU629_14510). Alternatively: Chorismate + L-Glutamine <=> Anthranilate + Pyruvate + L-Glutamate (R00986, EC 4.1.3.27). Catalysed by anthranilate synthase component I: trpE.
Step 2: Anthranilate <=> N-(5-Phospho-D-ribosyl)anthranilate. N-(5-Phospho-D-ribosyl)anthranilate + Diphosphate <=> Anthranilate + 5-Phospho-alpha-D-ribose 1-diphosphate (R01073, EC 2.4.2.18). Catalysed by anthranilate phosphoribosyltransferase: trpD (PU629_14505).
Step 3: N-(5-Phospho-D-ribosyl)anthranilate <=> 1-(2-Carboxyphenylamino)-1-deoxy-D-ribulose 5-phosphate (R03509, EC 5.3.1.24). Catalysed by phosphoribosylanthranilate isomerase: PU629_14495.
Step 4: 1-(2-Carboxyphenylamino)-1-deoxy-D-ribulose 5-phosphate <=> Indoleglycerol phosphate. 1-(2-Carboxyphenylamino)-1-deoxy-D-ribulose 5-phosphate <=> Indoleglycerol phosphate + CO2 + H2O (R03508, EC 4.1.1.48). Catalysed by indole-3-glycerol phosphate synthase: trpC (PU629_14500).
Step 5: Indoleglycerol phosphate <=> L-Tryptophan. L-Serine + Indoleglycerol phosphate <=> L-Tryptophan + D-Glyceraldehyde 3-phosphate + H2O (R02722, EC 4.2.1.20). Catalysed by tryptophan synthase alpha chain: trpA (PU629_14485); tryptophan synthase beta chain: trpB (PU629_14490).

[Reaction sequence 17 (genes listed for only part of it)]
Step 1: Ammonia <=> L-Glutamine. ATP + L-Glutamate + Ammonia <=> ADP + Orthophosphate + L-Glutamine (R00253, EC 6.3.1.2). Catalysed by glutamine synthetase: PU629_10130, glnA (PU629_15410).
Step 2: L-Glutamine <=> Carbamoyl phosphate. 2 ATP + L-Glutamine + HCO3- + H2O <=> 2 ADP + Orthophosphate + L-Glutamate + Carbamoyl phosphate (R00575, EC 6.3.5.5). Catalysed by carbamoyl-phosphate synthase large subunit: carB (PU629_01540), carB (PU629_16005); carbamoyl-phosphate synthase small subunit: PU629_01535, PU629_16010.
Step 3: Carbamoyl phosphate <=> L-Citrulline. Carbamoyl phosphate + L-Ornithine <=> Orthophosphate + L-Citrulline (R01398, EC 2.1.3.3). Catalysed by ornithine carbamoyltransferase: argF (PU629_01545).
Step 4: L-Citrulline <=> N-(L-Arginino)succinate. ATP + L-Citrulline + L-Aspartate <=> AMP + Diphosphate + N-(L-Arginino)succinate (R01954, EC 6.3.4.5). Catalysed by argininosuccinate synthase: PU629_01550.
Step 5: N-(L-Arginino)succinate <=> L-Arginine. N-(L-Arginino)succinate <=> Fumarate + L-Arginine (R01086, EC 4.3.2.1). Catalysed by argininosuccinate lyase: argH (PU629_01555).
Step 6: L-Arginine <=> CO2 + Ammonia. Reaction R13308. No gene is listed for this step.

[Reaction sequence 18]
Step 1: Chorismate <=> Prephenate (R01715, EC 5.4.99.5). Catalysed by chorismate mutase: PU629_06755; 3-deoxy-7-phosphoheptulonate synthase / chorismate mutase: PU629_05750.
Step 2: Prephenate <=> Phenylpyruvate. Prephenate <=> Phenylpyruvate + H2O + CO2 (R01373, EC 4.2.1.51). Catalysed by prephenate dehydratase: pheA (PU629_19770).
Step 3: Phenylpyruvate <=> L-Phenylalanine. L-Phenylalanine + 2-Oxoglutarate <=> Phenylpyruvate + L-Glutamate (R00694, EC 2.6.1.9). Catalysed by histidinol-phosphate aminotransferase: hisC.

[Reaction sequence 19 (genes listed for only part of it)]
Step 1: D-Glucose 1-phosphate <=> ADP-glucose. ATP + D-Glucose 1-phosphate <=> Diphosphate + ADP-glucose (R00948, EC 2.7.7.27). Catalysed by glucose-1-phosphate adenylyltransferase: PU629_05545, glgD (PU629_05550).
Step 2: ADP-glucose <=> Amylose. ADP-glucose + Amylose <=> ADP + Amylose (R02421, EC 2.4.1.21). Catalysed by starch synthase: glgA (PU629_05555).
Step 3: Amylose <=> Starch (R02110, EC 2.4.1.18). Catalysed by 1,4-alpha-glucan branching enzyme: glgB (PU629_05540).
Step 4: Starch <=> Maltodextrin. Reaction R11261. No gene is listed for this step.
Step 5: Maltodextrin <=> 1-alpha-D-[(1->4)-alpha-D-Glucosyl](n-1)-alpha-D-glucopyranoside. Reaction R01824. No gene is listed for this step.
Step 6: 1-alpha-D-[(1->4)-alpha-D-Glucosyl](n-1)-alpha-D-glucopyranoside <=> alpha,alpha-Trehalose. Reaction R11256. No gene is listed for this step.

[Further reactions]
3-Oxo-OPC8-CoA <=> OPC6-CoA. OPC6-CoA + Acetyl-CoA <=> CoA + 3-Oxo-OPC8-CoA (R07891, EC 2.3.1.16). Catalysed by acetyl-CoA acyltransferase: PU629_05140.
3-Oxo-OPC6-CoA <=> OPC4-CoA. OPC4-CoA + Acetyl-CoA <=> CoA + 3-Oxo-OPC6-CoA (R07895, EC 2.3.1.16). Catalysed by acetyl-CoA acyltransferase: PU629_05140.
3-Oxo-OPC4-CoA <=> (+)-7-Isojasmonic acid CoA. (+)-7-Isojasmonic acid CoA + Acetyl-CoA <=> CoA + 3-Oxo-OPC4-CoA (R07899, EC 2.3.1.16). Catalysed by acetyl-CoA acyltransferase: PU629_05140.
15-cis-Phytoene <=> 15,9'-dicis-Phytofluene. 15-cis-Phytoene + Plastoquinone <=> 15,9'-dicis-Phytofluene + Plastoquinol (R09653, EC 1.3.5.5). Catalysed by 15-cis-phytoene desaturase: PU629_14850.
15,9'-dicis-Phytofluene <=> 9,15,9'-tricis-zeta-Carotene. 15,9'-dicis-Phytofluene + Plastoquinone <=> 9,15,9'-tricis-zeta-Carotene + Plastoquinol (R09654, EC 1.3.5.5). Catalysed by 15-cis-phytoene desaturase: PU629_14850.
all-trans-Phytofluene <=> all-trans-zeta-Carotene. all-trans-Phytofluene + Acceptor <=> all-trans-zeta-Carotene + Reduced acceptor (R04787, EC 1.3.5.5). Catalysed by 15-cis-phytoene desaturase: PU629_14850.
Acetyl-CoA <=> Acetoacetyl-CoA. 2 Acetyl-CoA <=> CoA + Acetoacetyl-CoA (R00238, EC 2.3.1.16, 2.3.1.9). Catalysed by acetyl-CoA C-acetyltransferase: PU629_01615, PU629_03375, PU629_08345; acetyl-CoA acyltransferase: PU629_05140.
trans-Anhydromevalonate 5-phosphate <=> Isopentenyl phosphate. trans-Anhydromevalonate 5-phosphate <=> Isopentenyl phosphate + CO2 (R12895, EC 4.1.1.126). Catalysed by flavin prenyltransferase: PU629_12790.
2-Phosphoglycolate <=> Glycolate. 2-Phosphoglycolate + H2O <=> Glycolate + Orthophosphate (R01334, EC 3.1.3.18). Catalysed by phosphoglycolate phosphatase: PU629_03035, PU629_19030.
Hydrogen peroxide <=> Oxygen. 2 Hydrogen peroxide <=> Oxygen + 2 H2O (R00009, EC 1.11.1.6). Catalysed by catalase: PU629_01195, PU629_19810.
Glycine <=> L-Serine. 5,10-Methylenetetrahydrofolate + Glycine + H2O <=> Tetrahydrofolate + L-Serine (R00945, EC 2.1.2.1). Catalysed by glycine hydroxymethyltransferase: PU629_01730.
Hydroxypyruvate <=> D-Glycerate. D-Glycerate + NAD+ <=> Hydroxypyruvate + NADH + H+ (R01388, EC 1.1.1.81). Catalysed by glyoxylate/hydroxypyruvate/2-ketogluconate reductase: PU629_17070.
Hydroxypyruvate <=> D-Glycerate. D-Glycerate + NADP+ <=> Hydroxypyruvate + NADPH + H+ (R01392, EC 1.1.1.79, 1.1.1.81). Catalysed by glyoxylate/hydroxypyruvate/2-ketogluconate reductase: PU629_17070.
Glycine <=> Ammonia. Glycine + Tetrahydrofolate + NAD+ <=> 5,10-Methylenetetrahydrofolate + Ammonia + CO2 + NADH + H+ (R01221, EC 1.4.1.27). Catalysed by glycine cleavage system P protein (glycine dehydrogenase) subunit 1: gcvPA (PU629_08040); glycine cleavage system P protein (glycine dehydrogenase) subunit 2: gcvPB (PU629_08045); dihydrolipoyl dehydrogenase: lpdA (PU629_08225), lpdA (PU629_11245), lpdA (PU629_16615); glycine cleavage system T protein (aminomethyltransferase): gcvT (PU629_08035); glycine cleavage system H protein: gcvH (PU629_05160).
4-Hydroxy-3-polyprenylbenzoate <=> 2-Polyprenylphenol. 2-Polyprenylphenol + CO2 <=> 4-Hydroxy-3-polyprenylbenzoate (R04985, EC 4.1.1.98). Catalysed by flavin prenyltransferase: PU629_12790.
2-Methoxy-6-all-trans-polyprenyl-1,4-benzoquinol <=> 5-Methoxy-2-methyl-3-(all-trans-polyprenyl)benzene-1,4-diol. S-Adenosyl-L-methionine + 2-Methoxy-6-all-trans-polyprenyl-1,4-benzoquinol <=> S-Adenosyl-L-homocysteine + 5-Methoxy-2-methyl-3-(all-trans-polyprenyl)benzene-1,4-diol (R09737, EC 2.1.1.201). Catalysed by demethylmenaquinone methyltransferase / 2-methoxy-6-polyprenyl-1,4-benzoquinol methylase: PU629_14535.
D-Fructose 6-phosphate <=> D-Mannose 6-phosphate. D-Mannose 6-phosphate <=> D-Fructose 6-phosphate (R00772, EC 5.3.1.8). Catalysed by mannose-6-phosphate isomerase: manA (PU629_01985), manA (PU629_03140).
Anthraniloyl-CoA <=> 2-Methylquinolin-4-ol. Anthraniloyl-CoA + 2 Malonyl-CoA <=> 2-Methylquinolin-4-ol + 3 CO2 + 3 CoA (R12049, EC 2.3.1.-). Catalysed by acyl carrier protein: acpP (PU629_11130), acpP (PU629_12460), acpP (PU629_15850), PU629_20595.
Indoleglycerol phosphate <=> Indole. Indoleglycerol phosphate <=> Indole + D-Glyceraldehyde 3-phosphate (R02340, EC 4.2.1.20). Catalysed by tryptophan synthase alpha chain: trpA; tryptophan synthase beta chain: trpB.
L-Methionine <=> S-Adenosyl-L-methionine. Orthophosphate + Diphosphate + S-Adenosyl-L-methionine <=> ATP + L-Methionine + H2O (R00177, EC 2.5.1.6). Catalysed by S-adenosylmethionine synthetase: metK (PU629_05615).
Acetyl-CoA + Oxaloacetate <=> Citrate. Citrate + CoA <=> Acetyl-CoA + H2O + Oxaloacetate (R00351, EC 2.3.3.1, 2.3.3.5). Catalysed by citrate synthase: citZ (PU629_05940), PU629_11965, mmgD (PU629_16670).
Citrate <=> cis-Aconitate. Citrate <=> cis-Aconitate + H2O (R01325, EC 4.2.1.3). Catalysed by aconitate hydratase: acnA (PU629_12135).
cis-Aconitate <=> Isocitrate. Isocitrate <=> cis-Aconitate + H2O (R01900, EC 4.2.1.3). Catalysed by aconitate hydratase: acnA.
Fe-coproporphyrin III <=> Heme. Fe-coproporphyrin III + 2 Hydrogen peroxide <=> Heme + 2 CO2 + 4 H2O (R11522, EC 1.3.98.5). Catalysed by hydrogen peroxide-dependent heme synthase: PU629_01490.
L-Arogenate <=> L-Phenylalanine. L-Arogenate <=> L-Phenylalanine + H2O + CO2 (R00691, EC 4.2.1.51). Catalysed by prephenate dehydratase: pheA.
trans,trans-Farnesyl diphosphate <=> di-trans,poly-cis-Undecaprenyl diphosphate. trans,trans-Farnesyl diphosphate + 8 Isopentenyl diphosphate <=> di-trans,poly-cis-Undecaprenyl diphosphate + 8 Diphosphate (R06447, EC 2.5.1.31). Catalysed by undecaprenyl diphosphate synthase: PU629_15710.
trans,trans-Farnesyl diphosphate <=> all-trans-Heptaprenyl diphosphate. trans,trans-Farnesyl diphosphate + 4 Isopentenyl diphosphate <=> all-trans-Heptaprenyl diphosphate + 4 Diphosphate (R09247, EC 2.5.1.30). Catalysed by heptaprenyl diphosphate synthase component 1: PU629_14540; heptaprenyl diphosphate synthase component 2: hepT (PU629_14530).
Acyl-carrier protein + Malonyl-CoA <=> Malonyl-[acyl-carrier protein]. Malonyl-CoA + Acyl-carrier protein <=> CoA + Malonyl-[acyl-carrier protein] (R01626, EC 2.3.1.39). Catalysed by [acyl-carrier-protein] S-malonyltransferase: fabD (PU629_15860).

This pathway is Biosynthesis of secondary metabolites - Pullulanibacillus sp. KACC 23026.
KEGG pathway puk01110
Class: Pathway map
